AGORA2 Helicobacter pylori NQ4110: CoA synthesis
Organism: Helicobacter pylori NQ4110
11 reactions and 10 genes.
Reactions are grouped by the subsystem they have in other AGORA2 strains.

reaction | equation | compartment | EC | gene rule | PMID
ACPS1: acyl-carrier protein synthase | apoprotein + CoA → acyl carrier protein + H+ + adenosine 3,5-bismonophosphate(4-) | cytoplasm | 2.7.8.7 | AYS32_RS04560 | -
MOHMT: 3-methyl-2-oxobutanoate hydroxymethyltransferase | 3-methyl-2-oxobutanoate + H2O + 5,10-Methylenetetrahydrofolate → 2-Dehydropantoate + 5,6,7,8-Tetrahydrofolate | cytoplasm | 2.1.2.11 | 992031.3.581.peg | -
DPRr: 2 dehydropantoate 2 reductase | 2-Dehydropantoate + H+ + NADPH ⇌ NADP+ + (R)-Pantoate | cytoplasm | 1.1.1.169 | AYS32_RS02505 or WP_001207757.1 | -
PANTS: pantothenate synthase | beta-alanine + ATP + (R)-Pantoate → AMP + H+ + (R)-Pantothenate + Diphosphate | cytoplasm | 6.3.2.1 | 992031.3.189.peg | -
PNTK: Pantothenate Kinase | ATP + (R)-Pantothenate → D-4-Phosphopantothenate + ADP + H+ | cytoplasm | 2.7.1.33 | 992031.3.1014_9.peg | -
PPNCL3: Phosphopantothenate-Cysteine Ligase | D-4-Phosphopantothenate + ATP + L-cysteine → N-((R)-4-Phosphopantothenoyl)-L-cysteine + AMP + H+ + Diphosphate | cytoplasm | 6.3.2.-, 6.3.2.5 | AYS32_RS04730 | -
PPCDC: Phosphopantothenoylcysteine Decarboxylase | N-((R)-4-Phosphopantothenoyl)-L-cysteine + H+ → CO2 + Pantetheine 4-phosphate | cytoplasm | 4.1.1.36 | 992031.3.990.peg | -
PTPAT: Phosphopantetheine Adenylyltransferase (Ec 2.7.7.3) | ATP + H+ + Pantetheine 4-phosphate → Dephospho-CoA + Diphosphate | cytoplasm | - | 992031.3.40_15.peg | -
DPCOAK: Dephospho Coenzyme A Kinase | ATP + Dephospho-CoA → ADP + CoA + H+ | cytoplasm | 2.7.1.24 | 992031.3.981_12.peg | -
r0578: ATP:Pantothenate 4-Phosphotransferase | ATP + pantetheine ⇌ ADP + H+ + Pantetheine 4-phosphate | cytoplasm | 2.7.1.33 | 992031.3.1014_9.peg | -
r0671: (R)-4-Phosphopantothenate:L-Cysteine Ligase Ec:6.3.2.5 | D-4-Phosphopantothenate + CTP + L-cysteine → N-((R)-4-Phosphopantothenoyl)-L-cysteine + CMP + H+ + Diphosphate | cytoplasm | 6.3.2.5 | 992031.3.990.peg | -